One subsystem of Clostridium difficile 630 (csbl/Jenior_CdifficileGENRE_2021), a genome-scale metabolic model of Clostridioides difficile 630: 4 reactions and 8 genes.
The model file names no subsystems; reactions are grouped by the subsystem or pathway that their identifiers have in BiGG, VMH, KEGG or MetaCyc, so a group may be only a fragment of its pathway.

1. ATP:glycerol 3-phosphotransferase, EC 2.7.1.30
   ATP + Glycerol → ADP + H+ + Glycerol-3-phosphate  (cytosol)
   Genes: 272563_._8_._peg_._1453 or 272563_._8_._peg_._778

2. Glycerol:NAD+ oxidoreductase, EC 1.1.1.-, 1.1.1.1, 1.1.1.21
   NAD + Glycerol ⇌ NADH + H+ + D-Glyceraldehyde  (cytosol)
   Genes: 272563_._8_._peg_._3111 or 272563_._8_._peg_._3150 or 272563_._8_._peg_._3249 or 272563_._8_._peg_._354

3. D-Glyceraldehyde:NAD+ oxidoreductase, EC 1.2.1.3
   H2O + NAD + D-Glyceraldehyde → NADH + 2 H+ + Glycerate  (cytosol)
   Genes: 272563_._8_._peg_._2321

4. propane-1,3-diol:NAD+ 1-oxidoreductase, EC 1.1.1.202
   NAD + 1,3-Propanediol ⇌ NADH + H+ + 3-Hydroxypropanal  (cytosol)
   Genes: 272563_._8_._peg_._294 or 272563_._8_._peg_._294

Subsystem: Glycerolipid metabolism